Cardiolipin Biosynthesis CL(18:4(6Z,9Z,12Z,15Z)/22:6(4Z,7Z,10Z,13Z,16Z,19Z)/18:4(6Z,9Z,12Z,15Z)/18:1(9Z)) (SMP0343049)

Organism: Mus musculus
Category: Metabolite Pathway / Metabolic

Description:
Cardiolipin (CL) is an important component of the inner mitochondrial membrane where it constitutes about 20% of the total lipid composition. It is essential for the optimal function of numerous enzymes that are involved in mitochondrial energy metabolism (Wikipedia). Cardiolipin biosynthesis occurs mainly in the mitochondria, but there also exists an alternative synthesis route for CDP-diacylglycerol that takes place in the endoplasmic reticulum. This second route may supplement this pathway. All membrane-localized enzymes are coloured dark green in the image. First, dihydroxyacetone phosphate (or glycerone phosphate) from glycolysis is used by the cytosolic enzyme glycerol-3-phosphate dehydrogenase [NAD(+)] to synthesize sn-glycerol 3-phosphate. Second, the mitochondrial outer membrane enzyme glycerol-3-phosphate acyltransferase esterifies an acyl-group to the sn-1 position of sn-glycerol 3-phosphate to form 1-acyl-sn-glycerol 3-phosphate (lysophosphatidic acid or LPA). Third, the enzyme 1-acyl-sn-glycerol-3-phosphate acyltransferase converts LPA into phosphatidic acid (PA or 1,2-diacyl-sn-glycerol 3-phosphate) by esterifying an acyl-group to the sn-2 position of the glycerol backbone. PA is then transferred to the inner mitochondrial membrane to continue cardiolipin synthesis. Fourth, magnesium-dependent phosphatidate cytidylyltransferase catalyzes the conversion of PA into CDP-diacylglycerol. Fifth, CDP-diacylglycerol--glycerol-3-phosphate 3-phosphatidyltransferase synthesizes phosphatidylglycerophosphate (PGP). Sixth, phosphatidylglycerophosphatase and protein-tyrosine phosphatase dephosphorylates PGP to form phosphatidylglycerol (PG). Last, cardiolipin synthase catalyzes the synthesis of cardiolipin by transferring a phosphatidyl group from a second CDP-diacylglycerol to PG. It requires a divalent metal cation cofactor.

References:
PMID 3027100, PMID 3755721, PMID 3015943, PMID 1721057, PMID 16682971, PMID 16141072